Anaplerotic Reactions in an organism or community that the file does not name
Subsystem of C3R12 (sirno/niche_expansion_data), a genome-scale metabolic model of an organism or community that the file does not name. It holds 7 reactions and 9 genes.
The model file names no subsystems; reactions are grouped by the subsystem or pathway that their identifiers have in BiGG, VMH, KEGG or MetaCyc, so a group may be only a fragment of its pathway.

reaction | equation | compartment | EC | gene rule | PMID
Isocitrate lyase | Isocitrate -> Glyoxylate + Succinate | cytosol | 4.1.3.1 | SEED_fig_6666666_304729_peg_454 | -
Malate synthase | Acetyl-CoA + Glyoxylate + H2O -> CoA + H+ + L-Malate | cytosol | 2.3.3.9 | SEED_fig_6666666_304729_peg_2774 or SEED_fig_6666666_304729_peg_455 | -
Malic enzyme (NAD) | L-Malate + NAD+ -> CO2 + NADH + Pyruvate | cytosol | 1.1.1.39 | SEED_fig_6666666_304729_peg_1874 or SEED_fig_6666666_304729_peg_2958 | -
Inorganic diphosphatase | H2O + Diphosphate -> H+ + 2 Phosphate | cytosol | 3.6.1.1 | SEED_fig_6666666_304729_peg_1144 or SEED_fig_6666666_304729_peg_716 | -
Inorganic triphosphatase | H2O + Inorganic triphosphate -> H+ + Phosphate + Diphosphate | cytosol | 3.6.1.25 | SEED_fig_6666666_304729_peg_1144 | -
Phosphoenolpyruvate carboxylase | CO2 + H2O + Phosphoenolpyruvate -> H+ + Oxaloacetate + Phosphate | cytosol | 4.1.1.31 | SEED_fig_6666666_304729_peg_2952 | -
Phosphoenolpyruvate carboxykinase | ATP + Oxaloacetate -> ADP + CO2 + Phosphoenolpyruvate | cytosol | 4.1.1.49 | SEED_fig_6666666_304729_peg_1397 | -